One subsystem of Lactobacillus kefiranofaciens subsp. kefiranofaciens DSM 5016 = JCM 6985 (Tjmoutinho/Lactobacillus), a genome-scale metabolic model of Lactobacillus kefiranofaciens subsp. kefiranofaciens DSM 5016 = JCM 6985: 9 reactions and 10 genes.
The model file names no subsystems; reactions are grouped by the subsystem or pathway that their identifiers have in BiGG, VMH, KEGG or MetaCyc, so a group may be only a fragment of its pathway.

1. sn-Glycero-3-phosphocholine glycerophosphohydrolase, EC 3.1.4.2, 3.1.4.46
   H2O + Glycerophosphocholine -> H+ + Glycerol-3-phosphate + Choline  (cytosol)
   Genes: 1423827_._3_._peg_._1084 or 1423827_._3_._peg_._2176 or 1423827_._3_._peg_._987

2. sn-Glycerol-3-phosphate:NADP+ 2-oxidoreductase, EC 1.1.1.94
   NADP + Glycerol-3-phosphate <-> NADPH + H+ + Glycerone-phosphate  (cytosol)
   Genes: 1423827_._3_._peg_._1287 or 1423827_._3_._peg_._1287

3. sn-Glycerol-3-phosphate:NAD+ 2-oxidoreductase, EC 1.1.1.8, 1.1.1.94
   NAD + Glycerol-3-phosphate <-> NADH + H+ + Glycerone-phosphate  (cytosol)
   Genes: 1423827_._3_._peg_._1287 or 1423827_._3_._peg_._1287

4. Acyl-CoA:glycerone-phosphate O-acyltransferase, EC 2.3.1.42
   Glycerone-phosphate + Acyl-CoA <-> CoA + Acylglycerone phosphate  (cytosol)
   Genes: 1423827_._3_._peg_._91

5. sn-Glycero-3-phosphoethanolamine glycerophosphohydrolase, EC 3.1.4.2, 3.1.4.46
   H2O + Glycerophosphoethanolamine <-> H+ + Glycerol-3-phosphate + Aminoethanol  (cytosol)
   Genes: 1423827_._3_._peg_._1084 or 1423827_._3_._peg_._2176 or 1423827_._3_._peg_._987

6. CTP:sn-glycerol-3-phosphate cytidylyltransferase, EC 2.7.7.39
   CTP + Glycerol-3-phosphate <-> PPi + CDPglycerol  (cytosol)
   Genes: 1423827_._3_._peg_._1484 or 1423827_._3_._peg_._2162

7. ethanolamine ammonia-lyase (acetaldehyde-forming), EC 4.3.1.7
   Aminoethanol <-> NH3 + Acetaldehyde  (cytosol)
   Genes: 1423827_._3_._peg_._1717

8. ATP:choline phosphotransferase, EC 2.7.1.32
   ATP + Choline <-> ADP + H+ + Phosphocholine  (cytosol)
   Genes: 1423827_._3_._peg_._36

9. CTP:ethanolamine-phosphate cytidylyltransferase, EC 2.7.7.14
   CTP + Phosphoethanolamine <-> PPi + CDPethanolamine  (cytosol)
   Genes: 1423827_._3_._peg_._653

Genes: 1423827_._3_._peg_._1717, 1423827_._3_._peg_._1287, 1423827_._3_._peg_._1084, 1423827_._3_._peg_._2176, 1423827_._3_._peg_._987, 1423827_._3_._peg_._653, 1423827_._3_._peg_._36, 1423827_._3_._peg_._91, 1423827_._3_._peg_._1484, 1423827_._3_._peg_._2162

Subsystem: Glycerophospholipid metabolism